Amino sugar and nucleotide sugar metabolism in Listeria monocytogenes serotype 1/2a str. 98-2035
Subsystem of 1196178.3 (emmamglass/PATHGENN), a genome-scale metabolic model of Listeria monocytogenes serotype 1/2a str. 98-2035. It holds 13 reactions and 20 genes.
The model file names no subsystems; reactions are grouped by the subsystem or pathway that their identifiers have in BiGG, VMH, KEGG or MetaCyc, so a group may be only a fragment of its pathway.
Identifiers like lmn:LM5578_1037 are KEGG genes, often of other species, which seem to stand in for this genome's matching genes.

1. N-Acetyl-D-glucosamine-6-phosphate amidohydrolase (rxn01484_c), EC 3.5.1.25
   N-Acetyl-D-glucosamine 6-phosphate + H2O <-> D-Glucosamine phosphate + Acetate  (cytosol)
   Genes: lmn:LM5578_1037 or lmo:lmo2108

2. D-Glucosamine-6-Phosphate Aminohydrolase (Ketol Isomerizing) (rxn15061_c), EC 3.5.99.6
   H2O + D-Glucosamine phosphate <-> NH3 + 6-O-phosphonato-beta-D-fructofuranose  (cytosol)
   Genes: lmn:LM5578_2557 or lmn:LM5578_1038 or bag:Bcoa_0838 or lef:LJPFL01_0970

3. Phosphoglucosamine Mutase (rxn32450_c), EC 5.4.2.10
   D-Glucosamine phosphate <-> D-Glucosamine1-phosphate  (cytosol)
   Genes: lmo:lmo2118

4. Glucosamine-1-Phosphate N-Acetyltransferase (rxn30020_c), EC 2.3.1.157
   D-Glucosamine1-phosphate + Acetyl-CoA -> CoA + H+ + N-Acetyl-D-glucosamine1-phosphate  (cytosol)
   Genes: lmn:LM5578_2820

5. Udp-N-Acetylglucosamine Diphosphorylase (rxn30068_c), EC 2.7.7.23
   UTP + N-Acetyl-D-glucosamine1-phosphate <-> UDP-N-acetylglucosamine + PPi  (cytosol)
   Genes: lmn:LM5578_2820

6. Phosphoenolpyruvate:Udp-N-Acetyl-D-Glucosamine 1-Carboxyvinyl-Transferase (rxn00461_c), EC 2.5.1.7
   UDP-N-acetylglucosamine + Phosphoenolpyruvate -> UDP-N-acetylglucosamine enolpyruvate + Phosphate  (cytosol)
   Genes: lmo:lmo2526 or sox:TM7x_02965 or lmo:lmo2552

7. UDP-N-acetylmuramate:NADP+ oxidoreductase (rxn02285_c), EC 1.1.1.158, 1.3.1.98
   UDP-MurNAc + NADP <-> UDP-N-acetylglucosamine enolpyruvate + NADPH + H+  (cytosol)
   Genes: lmo:lmo1420

8. UDP-N-acetylmuramate:NADP+ oxidoreductase (rxn02284_c), EC 1.1.1.158, 1.3.1.98
   UDP-MurNAc + NAD <-> NADH + H+ + UDP-N-acetylglucosamine enolpyruvate  (cytosol)
   Genes: lmo:lmo1420

9. UDP-N-acetyl-D-glucosamine 2-epimerase (rxn00297_c), EC 5.1.3.14
   UDP-N-acetylglucosamine <-> UDP-N-acetyl-D-mannosamine  (cytosol)
   Genes: lmn:LM5578_2732

10. N-Acetyl-D-glucosamine 6-phosphate 2-epimerase (rxn01506_c), EC 5.1.3.9
   N-Acetyl-D-glucosamine 6-phosphate <-> N-Acetylmannosamine 6-phosphate  (cytosol)
   Genes: lmn:LM5578_0058

11. Udp-4-Deoxy-4-Formamido-L-Arabinose:Undecaprenyl-Phosphate 4-Deoxy-4-Formamido-L-Arabinosyltransferase (rxn07476_c), EC 2.4.2.-, 2.7.8.30
   UDP-L-Ara4FN + H+ + Undecaprenylphosphate <-> Undecaprenyl phosphate alpha-L-Ara4FN + UDP  (cytosol)
   Genes: gpi:GPICK_12615 or acii:C4901_01075

12. chitobiose N-acetylglucosaminohydrolase (rxn15005_c), EC 3.2.1.52
   Chitobiose + H2O <-> 2 N-Acetyl-beta-D-glucosamine  (cytosol)
   Genes: pmuc:ING2E5A_2261 or abra:BN85314460 or rbar:AWN76_000305

13. Protein-N(pai)-phosphohistidine:sugar N(pai)-phosphotransferase (rxn15746_c), EC 2.7.1.69
   N-Acetylmuramate + Protein N-pros-phosphohistidine <-> 2-acetamido-3-O-[(1R)-1-carboxylatoethyl]-2-deoxy-6-O-phosphonato-beta-D-glucopyranose + Protein histidine  (cytosol)
   Genes: lmn:LM5578_1099

Genes: lmn:LM5578_1037, lmo:lmo2108, lmn:LM5578_2557, lmn:LM5578_1038, bag:Bcoa_0838, lef:LJPFL01_0970, lmn:LM5578_2820, lmn:LM5578_0058, lmo:lmo2118, lmo:lmo1420, gpi:GPICK_12615, acii:C4901_01075, pmuc:ING2E5A_2261, abra:BN85314460, rbar:AWN76_000305, lmo:lmo2526, sox:TM7x_02965, lmo:lmo2552, lmn:LM5578_2732, lmn:LM5578_1099